Oxidative Phosphorylation in an organism or community that the file does not name
Subsystem of SRR9220222.asm1 (Gibbons-Lab/2021_microbiome_course_data), a genome-scale metabolic model of an organism or community that the file does not name. It holds 60 reactions and 118 genes.
The model file names no subsystems; reactions are grouped by the subsystem or pathway that their identifiers have in BiGG, VMH, KEGG or MetaCyc, so a group may be only a fragment of its pathway.

1. ATP synthase (four protons for one ATP) (periplasm) (ATPS4rpp), EC 3.6.3.14
   ADP [cytosol] + 4 H+ [periplasm] + Phosphate [cytosol] ⇌ ATP [cytosol] + H2O [cytosol] + 3 H+ [cytosol]
   Genes: (k141_25_10 and k141_25_11 and k141_25_12 and k141_25_13 and k141_25_14 and k141_25_15 and k141_25_16 and k141_25_9) or (k141_25_10 and k141_25_11 and k141_25_12 and k141_25_13 and k141_25_14 and k141_25_15 and k141_25_16 and k141_25_8 and k141_25_9)

2. Calcium transport via ABC system (CA2abc), EC 3.6.3.8
   ATP [cytosol] + Calcium [extracellular space] + H2O [cytosol] → ADP [cytosol] + Calcium [cytosol] + H+ [cytosol] + Phosphate [cytosol]
   Genes: k141_263_9

3. CYO1b
   2 Ferrocytochrome c C42H53FeN8O6S2 + 0.5 O2 → 2 Ferricytochrome c C42H52FeN8O6S2 + H2O  (cytosol)
   Genes: k141_273_13 and k141_273_14

4. Cytochrome oxidase bd (ubiquinol-8: 2 protons) (CYTBD)
   2 H+ [cytosol] + 0.5 O2 [cytosol] + Ubiquinol-8 [cytosol] → H2O [cytosol] + 2 H+ [extracellular space] + Ubiquinone-8 [cytosol]
   Genes: k141_214_10 or (k141_20_12 and k141_214_10) or (k141_214_10 and k141_214_11 and k141_273_12 and k141_273_13 and k141_273_14 and k141_273_15 and k141_273_16) or (k141_214_10 and k141_238_149 and k141_273_12 and k141_273_13 and k141_273_14 and k141_273_15 and k141_273_16)

5. Cytochrome oxidase bd (ubiquinol-8: 2 protons) (periplasm) (CYTBDpp)
   2 H+ [cytosol] + 0.5 O2 [cytosol] + Ubiquinol-8 [cytosol] → H2O [cytosol] + 2 H+ [periplasm] + Ubiquinone-8 [cytosol]
   Genes: (k141_214_10 and k141_214_11) or (k141_238_148 and k141_238_149) or (k141_214_10 and k141_214_11 and k141_214_9)

6. Cytochrome oxidase bo3 (ubiquinol-8: 4 protons) (periplasm) (CYTBO3_4pp)
   4 H+ [cytosol] + 0.5 O2 [cytosol] + Ubiquinol-8 [cytosol] → H2O [cytosol] + 4 H+ [periplasm] + Ubiquinone-8 [cytosol]
   Genes: k141_273_12 and k141_273_13 and k141_273_14 and k141_273_15

7. Cytochrome c oxidase aa3  2 protons1 electron    periplasm (CYTCAA3pp)
   2 Ferrocytochrome c C42H53FeN8O6S2 [cytosol] + 2 H+ [cytosol] + 0.5 O2 [cytosol] → 2 Ferricytochrome c C42H52FeN8O6S2 [cytosol] + H2O [cytosol] + 2 H+ [periplasm]
   Genes: k141_273_13 and k141_273_14

8. Formate dehydrogenase (quinone-8) (periplasm) (FDH4pp)
   Formate [periplasm] + 2 H+ [cytosol] + Ubiquinone-8 [cytosol] → CO2 [periplasm] + H+ [periplasm] + Ubiquinol-8 [cytosol]
   Genes: (k141_233_10 and k141_233_11) or (k141_170_4 and k141_170_5 and k141_170_6) or (k141_170_4 and k141_233_10 and k141_233_11) or (k141_233_10 and k141_233_11 and k141_233_9)

9. Formate dehydrogenase (quinone-8) (periplasm) (FDH4pp_1), EC 1.2.2.1
   Formate [periplasm] + 2 H+ [cytosol] + Ubiquinone-8 [cytosol] → CO2 [cytosol] + H+ [periplasm] + Ubiquinol-8 [cytosol]
   Genes: (k141_170_4 and k141_170_5 and k141_170_6) or (k141_233_10 and k141_233_11 and k141_233_9)

10. Glycerol-3-phosphate dehydrogenase (ubiquinone-8) (G3PD5)
   Glycerol 3-phosphate + Ubiquinone-8 → Dihydroxyacetone phosphate + Ubiquinol-8  (cytosol)
   Genes: k141_226_83 or (k141_123_56 and k141_123_57) or (k141_123_55 and k141_123_56 and k141_123_57)

11. Glucose dehydrogenase (ubiquinone-8 as acceptor) (periplasm) (GLCDpp)
   D-Glucose [periplasm] + H2O [periplasm] + Ubiquinone-8 [cytosol] → D-Gluconate [periplasm] + H+ [periplasm] + Ubiquinol-8 [cytosol]
   Genes: k141_297_13 or k141_315_93

12. Hydrogenase (ubiquinone-8: 2 protons) (periplasm) (HYD1pp)
   Hydrogen [cytosol] + 2 H+ [cytosol] + Ubiquinone-8 [cytosol] → 2 H+ [periplasm] + Ubiquinol-8 [cytosol]
   Genes: (k141_152_12 and k141_152_9) or (k141_238_154 and k141_238_155) or (k141_238_153 and k141_238_154 and k141_238_155) or (k141_152_10 and k141_152_11 and k141_152_12 and k141_152_9) or (k141_142_30 and k141_77_59 and k141_77_60 and k141_77_62 and k141_77_63 and k141_77_64) or (k141_77_59 and k141_77_60 and k141_77_61 and k141_77_62 and k141_77_63 and k141_77_64)

13. D-lactate dehydrogenase (LDH_D2)
   D-Lactate + Ubiquinone-8 → Pyruvate + Ubiquinol-8  (cytosol)
   Genes: k141_247_18 or (k141_63_44 and k141_63_45 and k141_63_46)

14. Pyruvate oxidase (POX)
   H2O + Pyruvate + Ubiquinone-8 → Acetate + CO2 + Ubiquinol-8  (cytosol)
   Genes: k141_315_128

15. L-Lactate dehydrogenase (ubiquinone) (L_LACD2), EC 1.1.2.3
   L-Lactate + Ubiquinone-8 → Pyruvate + Ubiquinol-8  (cytosol)
   Genes: k141_308_58 or (k141_225_5 and k141_225_6 and k141_225_7)

16. NADH dehydrogenase (ubiquinone-8 & 3 protons) (periplasm) (NADH16pp), EC 1.6.5.3
   4 H+ [cytosol] + NADH [cytosol] + Ubiquinone-8 [cytosol] → 3 H+ [periplasm] + NAD+ [cytosol] + Ubiquinol-8 [cytosol]
   Genes: (k141_123_100 and k141_123_89 and k141_123_90 and k141_123_91 and k141_123_92 and k141_123_93 and k141_123_94 and k141_123_96 and k141_123_97 and k141_123_98 and k141_123_99) or (k141_123_100 and k141_123_88 and k141_123_89 and k141_123_90 and k141_123_91 and k141_123_92 and k141_123_93 and k141_123_94 and k141_123_95 and k141_123_96 and k141_123_97 and k141_123_98 and k141_123_99)

17. NADH dehydrogenase (ubiquinone-8 ) (NADH5)
   H+ + NADH + Ubiquinone-8 → NAD+ + Ubiquinol-8  (cytosol)
   Genes: k141_123_88 or k141_238_131 or k141_238_36 or k141_25_34 or k141_312_65 or (k141_123_100 and k141_123_88 and k141_123_89 and k141_123_90 and k141_123_91 and k141_123_92 and k141_123_93 and k141_123_94 and k141_123_95 and k141_123_96 and k141_123_97 and k141_123_98 and k141_123_99 and k141_238_36) or (k141_123_100 and k141_123_88 and k141_123_89 and k141_123_90 and k141_123_91 and k141_123_92 and k141_123_93 and k141_123_94 and k141_123_95 and k141_123_96 and k141_123_97 and k141_123_98 and k141_123_99 and k141_6_69)

18. NADPH Quinone Reductase (Ubiquinone-8) (NADPHQR2)
   H+ + NADPH + Ubiquinone-8 → NADP+ + Ubiquinol-8  (cytosol)
   Genes: k141_76_54 or k141_99_22

19. NAD transhydrogenase (NADTRHD), EC 1.6.1.1, 1.6.1.2, 1.6.1.3
   NAD+ + NADPH → NADH + NADP+  (cytosol)
   Genes: k141_161_9 or k141_6_69 or (k141_161_10 and k141_161_9)

20. Nitrate reductase (Ubiquinol-8) (NO3R1)
   2 H+ [cytosol] + Nitrate [cytosol] + Ubiquinol-8 [cytosol] → H2O [cytosol] + 2 H+ [extracellular space] + Nitrite [cytosol] + Ubiquinone-8 [cytosol]
   Genes: k141_54_11 or (k141_147_6 and k141_147_7 and k141_147_9)

21. Nitrite Reductase (NADH) (NTRIR2x), EC 1.7.1.15, 1.7.1.4
   5 H+ + 3 NADH + Nitrite → 2 H2O + 3 NAD+ + Ammonium  (cytosol)
   Genes: k141_226_28 or (k141_226_28 and k141_226_29)

22. Nitrate reductase (Ubiquinol-8) (periplasm) (NO3R1pp)
   2 H+ [cytosol] + Nitrate [cytosol] + Ubiquinol-8 [cytosol] → H2O [cytosol] + 2 H+ [periplasm] + Nitrite [cytosol] + Ubiquinone-8 [cytosol]
   Genes: (k141_147_6 and k141_147_7 and k141_147_8 and k141_147_9) or (k141_54_10 and k141_54_11 and k141_54_8 and k141_54_9)

23. Polyphosphate kinase (PPK)
   ATP + Phosphate → ADP + Diphosphate  (cytosol)
   Genes: k141_142_44

24. Polyphosphate kinase (PPK2)
   ATP + Diphosphate → ADP + Inorganic triphosphate  (cytosol)
   Genes: k141_142_44

25. Quinol monooxygenase (Ubiquinol-8) (QMO2)
   2 O2 + Ubiquinol-8 → 2 H+ + 2 Superoxide anion + Ubiquinone-8  (cytosol)
   Genes: k141_76_53

26. Succinate dehyrdogenase (SUCD4)
   FADH2 + Ubiquinone-8 → FAD + Ubiquinol-8  (cytosol)
   Genes: k141_129_3 or (k141_214_30 and k141_214_31 and k141_214_32 and k141_214_33)

27. Succinate dehydrogenase (irreversible) (SUCDi)
   Ubiquinone-8 + Succinate → Fumarate + Ubiquinol-8  (cytosol)
   Genes: (k141_214_30 and k141_214_31) or (k141_214_30 and k141_214_31 and k141_214_33) or (k141_214_30 and k141_214_31 and k141_214_32 and k141_214_33)

28. Tetrathionate Dehydrogenase ubiquinone 8  periplasm (TETDHpp3)
   Ubiquinol-8 [cytosol] + Tetrathionate [periplasm] → 2 H+ [periplasm] + Ubiquinone-8 [cytosol] + 2 Thiosulfate [periplasm]
   Genes: k141_62_132

29. Thiosulfate Dehydrogenase menaquinone 8  periplasm (TSULDHpp1)
   2 H+ [periplasm] + Menaquinol 8 [cytosol] + Thiosulfate [periplasm] → Hydrogen sulfide [periplasm] + 2 H+ [cytosol] + Menaquinone 8 [cytosol] + Sulfite [periplasm]
   Genes: k141_191_8 and k141_258_25 and k141_258_26

30. Formate Dehydrogenase (menaquinone-8) (periplasm) (FDH5pp)
   Formate [periplasm] + 2 H+ [cytosol] + Menaquinone 8 [cytosol] → CO2 [periplasm] + H+ [periplasm] + Menaquinol 8 [cytosol]
   Genes: (k141_233_10 and k141_233_11) or (k141_170_4 and k141_170_5 and k141_170_6) or (k141_170_4 and k141_233_10 and k141_233_11) or (k141_233_10 and k141_233_11 and k141_233_9)

31. Cytochrome oxidase bd (menaquinol-8: 2 protons) (periplasm) (CYTBD2pp)
   2 H+ [cytosol] + Menaquinol 8 [cytosol] + 0.5 O2 [cytosol] → H2O [cytosol] + 2 H+ [periplasm] + Menaquinone 8 [cytosol]
   Genes: (k141_214_10 and k141_214_11) or (k141_238_148 and k141_238_149) or (k141_20_11 and k141_20_12 and k141_214_10 and k141_214_11)

32. Formate Dehydrogenase (menaquinone-8) (periplasm) (FDH5pp_1), EC 1.2.2.1
   Formate [periplasm] + 2 H+ [cytosol] + Menaquinone 8 [cytosol] → CO2 [cytosol] + H+ [periplasm] + Menaquinol 8 [cytosol]
   Genes: (k141_170_4 and k141_170_5 and k141_170_6) or (k141_233_10 and k141_233_11 and k141_233_9)

33. Dimethyl sulfoxide reductase (Menaquinol 8) (periplasm) (DMSOR1pp)
   Dimethyl sulfoxide [periplasm] + Menaquinol 8 [cytosol] → Dimethyl sulfide [periplasm] + H2O [periplasm] + Menaquinone 8 [cytosol]
   Genes: k141_129_180 or k141_191_7 or (k141_129_180 and k141_129_181) or (k141_191_7 and k141_191_8) or (k141_191_6 and k141_191_7 and k141_191_8) or (k141_161_22 and k141_161_24 and k141_161_25 and k141_191_7)

34. Glycerol-3-phosphate dehydrogenase (menaquinone-8) (G3PD6)
   Glycerol 3-phosphate + Menaquinone 8 → Dihydroxyacetone phosphate + Menaquinol 8  (cytosol)
   Genes: k141_226_83 or (k141_123_56 and k141_123_57) or (k141_123_55 and k141_123_56 and k141_123_57)

35. Nitrate reductase (Menaquinol-8) (NO3R2)
   2 H+ [cytosol] + Menaquinol 8 [cytosol] + Nitrate [cytosol] → H2O [cytosol] + 2 H+ [extracellular space] + Menaquinone 8 [cytosol] + Nitrite [cytosol]
   Genes: k141_147_6 and k141_147_7 and k141_147_9 and k141_54_11

36. Hydrogenase (menaquinone8: 2 protons) (periplasm) (HYD2pp)
   Hydrogen [cytosol] + 2 H+ [cytosol] + Menaquinone 8 [cytosol] → 2 H+ [periplasm] + Menaquinol 8 [cytosol]
   Genes: (k141_152_12 and k141_152_9) or (k141_238_154 and k141_238_155) or (k141_238_153 and k141_238_154 and k141_238_155) or (k141_152_10 and k141_152_11 and k141_152_12 and k141_152_9)

37. Nitrate reductase (Menaquinol-8) (periplasm) (NO3R2pp)
   2 H+ [cytosol] + Menaquinol 8 [cytosol] + Nitrate [cytosol] → H2O [cytosol] + 2 H+ [periplasm] + Menaquinone 8 [cytosol] + Nitrite [cytosol]
   Genes: (k141_54_10 and k141_54_11) or (k141_54_10 and k141_54_11 and k141_54_8) or (k141_147_6 and k141_147_7 and k141_147_8 and k141_147_9) or (k141_54_10 and k141_54_11 and k141_54_8 and k141_54_9)

38. L-Lactate dehydrogenase (menaquinone) (L_LACD3), EC 1.1.2.3
   L-Lactate + Menaquinone 8 → Menaquinol 8 + Pyruvate  (cytosol)
   Genes: k141_308_58 or (k141_225_5 and k141_225_6 and k141_225_7)

39. Quinol monooxygenase (menaquinol 8) (QMO3)
   Menaquinol 8 + 2 O2 → 2 H+ + Menaquinone 8 + 2 Superoxide anion  (cytosol)
   Genes: k141_76_53

40. NADH dehydrogenase (menaquinone-8 & 0 protons) (NADH10)
   H+ + Menaquinone 8 + NADH → Menaquinol 8 + NAD+  (cytosol)
   Genes: k141_238_131 or k141_238_36 or k141_25_34 or k141_312_65 or (k141_123_88 and k141_123_89 and k141_123_90 and k141_123_91 and k141_123_92 and k141_123_95 and k141_123_96 and k141_123_98 and k141_123_99 and k141_77_59) or (k141_123_100 and k141_123_88 and k141_123_89 and k141_123_90 and k141_123_91 and k141_123_92 and k141_123_93 and k141_123_94 and k141_123_95 and k141_123_96 and k141_123_97 and k141_123_98 and k141_123_99 and k141_238_36) or (k141_123_100 and k141_123_88 and k141_123_89 and k141_123_90 and k141_123_91 and k141_123_92 and k141_123_93 and k141_123_94 and k141_123_95 and k141_123_96 and k141_123_97 and k141_123_98 and k141_123_99 and k141_6_69)

41. Tetrathionate Dehydrogenase menaquinone 8  periplasm (TETDHpp1)
   Menaquinol 8 [cytosol] + Tetrathionate [periplasm] → 2 H+ [periplasm] + Menaquinone 8 [cytosol] + 2 Thiosulfate [periplasm]
   Genes: k141_62_132

42. NADH dehydrogenase (menaquinone-8 & 3 protons) (periplasm) (NADH17pp), EC 1.6.5.3
   4 H+ [cytosol] + Menaquinone 8 [cytosol] + NADH [cytosol] → 3 H+ [periplasm] + Menaquinol 8 [cytosol] + NAD+ [cytosol]
   Genes: (k141_123_100 and k141_123_89 and k141_123_90 and k141_123_91 and k141_123_92 and k141_123_93 and k141_123_94 and k141_123_96 and k141_123_97 and k141_123_98 and k141_123_99) or (k141_123_100 and k141_123_88 and k141_123_89 and k141_123_90 and k141_123_91 and k141_123_92 and k141_123_93 and k141_123_94 and k141_123_95 and k141_123_96 and k141_123_97 and k141_123_98 and k141_123_99)

43. Trimethylamine N-oxide reductase (menaquinol 8) (periplasm) (TMAOR1pp)
   H+ [periplasm] + Menaquinol 8 [cytosol] + Trimethylamine N-oxide [periplasm] → H2O [periplasm] + Menaquinone 8 [cytosol] + Trimethylamine [periplasm]
   Genes: k141_129_180 or (k141_129_180 and k141_129_181) or (k141_238_138 and k141_238_139)

44. NADPH Quinone Reductase (Menaquinone-8) (NADPHQR3)
   H+ + Menaquinone 8 + NADPH → Menaquinol 8 + NADP+  (cytosol)
   Genes: k141_238_131 or k141_76_54 or (k141_123_95 and k141_142_9)

45. Thiosulfate Dehydrogenase Demethylmenaquinol 8  periplasm (TSULDHpp2)
   2-Demethylmenaquinol 8 [cytosol] + 2 H+ [periplasm] + Thiosulfate [periplasm] → 2-Demethylmenaquinone 8 [cytosol] + Hydrogen sulfide [periplasm] + 2 H+ [cytosol] + Sulfite [periplasm]
   Genes: k141_191_8 and k141_258_25 and k141_258_26

46. Glycerol-3-phosphate dehydrogenase (demethylmenaquinone-8) (G3PD7), EC 1.1.99.5
   2-Demethylmenaquinone 8 + Glycerol 3-phosphate → 2-Demethylmenaquinol 8 + Dihydroxyacetone phosphate  (cytosol)
   Genes: (k141_123_56 and k141_123_57) or (k141_123_55 and k141_123_56 and k141_123_57)

47. Dimethyl sulfoxide reductase (Demethylmenaquinol 8) (periplasm) (DMSOR2pp)
   2-Demethylmenaquinol 8 [cytosol] + Dimethyl sulfoxide [periplasm] → 2-Demethylmenaquinone 8 [cytosol] + Dimethyl sulfide [periplasm] + H2O [periplasm]
   Genes: k141_129_180 or k141_191_7 or (k141_129_180 and k141_129_181) or (k141_191_7 and k141_191_8) or (k141_191_6 and k141_191_7 and k141_191_8)

48. Hydrogenase (Demethylmenaquinone-8: 2 protons) (periplasm) (HYD3pp), EC 1.18.99.1
   2-Demethylmenaquinone 8 [cytosol] + Hydrogen [cytosol] + 2 H+ [cytosol] → 2-Demethylmenaquinol 8 [cytosol] + 2 H+ [periplasm]
   Genes: (k141_152_12 and k141_152_9) or (k141_238_154 and k141_238_155) or (k141_238_153 and k141_238_154 and k141_238_155) or (k141_152_10 and k141_152_11 and k141_152_12 and k141_152_9)

49. Tetrathionate Dehydrogenase Demethylmenaquinol 8 periplasm (TETDHpp2)
   2-Demethylmenaquinol 8 [cytosol] + Tetrathionate [periplasm] → 2-Demethylmenaquinone 8 [cytosol] + 2 H+ [periplasm] + 2 Thiosulfate [periplasm]
   Genes: k141_62_132

50. NADH dehydrogenase (demethylmenaquinone-8 & 3 protons) (periplasm) (NADH18pp), EC 1.6.5.3
   2-Demethylmenaquinone 8 [cytosol] + 4 H+ [cytosol] + NADH [cytosol] → 2-Demethylmenaquinol 8 [cytosol] + 3 H+ [periplasm] + NAD+ [cytosol]
   Genes: (k141_123_100 and k141_123_89 and k141_123_90 and k141_123_91 and k141_123_92 and k141_123_93 and k141_123_94 and k141_123_96 and k141_123_97 and k141_123_98 and k141_123_99) or (k141_123_100 and k141_123_88 and k141_123_89 and k141_123_90 and k141_123_91 and k141_123_92 and k141_123_93 and k141_123_94 and k141_123_95 and k141_123_96 and k141_123_97 and k141_123_98 and k141_123_99)

51. Trimethylamine N-oxide reductase (demethylmenaquinol 8) (periplasm) (TMAOR2pp)
   2-Demethylmenaquinol 8 [cytosol] + H+ [periplasm] + Trimethylamine N-oxide [periplasm] → 2-Demethylmenaquinone 8 [cytosol] + H2O [periplasm] + Trimethylamine [periplasm]
   Genes: k141_129_180 or (k141_129_180 and k141_129_181) or (k141_238_138 and k141_238_139)

52. NADH dehydrogenase (demethylmenaquinone-8 & 0 protons) (NADH9)
   2-Demethylmenaquinone 8 + H+ + NADH → 2-Demethylmenaquinol 8 + NAD+  (cytosol)
   Genes: k141_238_131 or k141_238_36 or k141_25_34 or k141_312_65 or (k141_123_88 and k141_123_89 and k141_123_90 and k141_123_91 and k141_123_92 and k141_123_95 and k141_123_96 and k141_123_98 and k141_123_99 and k141_77_59) or (k141_123_100 and k141_123_88 and k141_123_89 and k141_123_90 and k141_123_91 and k141_123_92 and k141_123_93 and k141_123_94 and k141_123_95 and k141_123_96 and k141_123_97 and k141_123_98 and k141_123_99 and k141_238_36) or (k141_123_100 and k141_123_88 and k141_123_89 and k141_123_90 and k141_123_91 and k141_123_92 and k141_123_93 and k141_123_94 and k141_123_95 and k141_123_96 and k141_123_97 and k141_123_98 and k141_123_99 and k141_6_69)

53. NADPH Quinone Reductase (2-Demethylmenaquinone-8) (NADPHQR4)
   2-Demethylmenaquinone 8 + H+ + NADPH → 2-Demethylmenaquinol 8 + NADP+  (cytosol)
   Genes: k141_76_54

54. Thiosulfate Dehydrogenase ubiquinone 8  periplasm (TSULDHpp3)
   2 H+ [periplasm] + Ubiquinol-8 [cytosol] + Thiosulfate [periplasm] → Hydrogen sulfide [periplasm] + 2 H+ [cytosol] + Ubiquinone-8 [cytosol] + Sulfite [periplasm]
   Genes: k141_191_8 and k141_258_25 and k141_258_26

55. NAD(P) transhydrogenase (THD2), EC 1.6.1.1
   2 H+ [extracellular space] + NADH [cytosol] + NADP+ [cytosol] → 2 H+ [cytosol] + NAD+ [cytosol] + NADPH [cytosol]
   Genes: k141_6_69

56. NAD(P) transhydrogenase (periplasm) (THD2pp), EC 1.6.1.1
   2 H+ [periplasm] + NADH [cytosol] + NADP+ [cytosol] → 2 H+ [cytosol] + NAD+ [cytosol] + NADPH [cytosol]
   Genes: k141_6_69 or (k141_161_10 and k141_161_9)

57. Thioredoxin reductase (NADPH) (TRDR), EC 1.6.4.5, 1.8.1.9
   H+ + NADPH + Oxidized thioredoxin → NADP+ + Reduced thioredoxin  (cytosol)
   Genes: k141_120_16 or k141_208_21 or k141_20_13 or k141_222_16 or k141_226_175 or k141_311_63 or (k141_120_16 and k141_20_13) or (k141_120_16 and k141_226_175) or (k141_20_13 and k141_311_63)

58. Trithionate Reductase (TTONR2pp)
   Ubiquinol-8 [cytosol] + Trithionate [extracellular space] → 4 H+ [cytosol] + Ubiquinone-8 [cytosol] + Sulfite [extracellular space] + Thiosulfate [extracellular space]
   Genes: k141_62_132

59. Crotonobetainyl-CoA: carnitine CoA transferase (CRNCBCT), EC 2.8.3.21
   L-Carnitine + Crotonobetainyl-CoA ⇌ L-Carnitinyl-CoA + Crotonobetaine  (cytosol)
   Genes: k141_312_73

60. Carnityl-CoA dehydratse (CRNCDH), EC 4.2.1.149
   L-Carnitinyl-CoA ⇌ Crotonobetainyl-CoA + H2O  (cytosol)
   Genes: k141_312_75